1249654.3 (emmamglass/PATHGENN): Fatty acid biosynthesis
Organism: Ehrlichia chaffeensis str. Osceola
39 reactions and 7 genes.
The model file names no subsystems; reactions are grouped by the subsystem or pathway that their identifiers have in BiGG, VMH, KEGG or MetaCyc, so a group may be only a fragment of its pathway.
Identifiers like ech:ECH_0974 are KEGG genes, often of other species, which seem to stand in for this genome's matching genes.

1. C-acyltransferase(decarboxylating, oxoacyl- and enoyl-reducing), EC 1.3.1.9, 2.3.1.86
   Myristoyl-ACP + NAD <-> (2E)-Tetradecenoyl-[acp] + NADH + 2 H+  (cytosol)
   Genes: ech:ECH_0974 or echa:ECHHL_0720

2. C-acyltransferase(decarboxylating, oxoacyl- and enoyl-reducing and, EC 1.3.1.10, 2.3.1.85
   NADP + Myristoyl-ACP <-> NADPH + 2 H+ + (2E)-Tetradecenoyl-[acp]  (cytosol)
   Genes: echa:ECHHL_0720

3. Fatty-Acid Synthase, EC 2.3.1.85, 2.3.1.86, 4.2.1.59
   HMA <-> H2O + (2E)-Tetradecenoyl-[acp]  (cytosol)
   Genes: ech:ECH_1073

4. (3R)-3-Hydroxypalmitoyl-[acyl-carrier-protein]:NADP+ oxidoreductase, EC 1.1.1.100, 2.3.1.85, 2.3.1.86
   R-3-hydroxypalmitoyl-acyl-carrierprotein- + NADP + 2 H+ <-> 3-oxohexadecanoyl-acp + NADPH  (cytosol)
   Genes: ech:ECH_0669 or lpak:GDS87_09945

5. 3-oxoacyl-[acyl-carrier-protein] synthase, EC 2.3.1.179, 2.3.1.180, 2.3.1.41
   Myristoyl-ACP + Malonyl-acyl-carrierprotein- <-> CO2 + 3-oxohexadecanoyl-acp + ACP  (cytosol)
   Genes: echj:ECHJAX_0269

6. FabD, EC 2.3.1.39, 2.3.1.85, 2.3.1.86
   Malonyl-CoA + ACP + H+ <-> Malonyl-acyl-carrierprotein- + CoA  (cytosol)
   Genes: ech:ECH_0227

7. 3-oxo-hexanoyl-[acyl-carrier protein] synthase, EC 2.3.1.179, 2.3.1.180, 2.3.1.41
   Butyryl-ACP + Malonyl-acyl-carrierprotein- <-> CO2 + 3-Oxohexanoyl-[acp] + ACP  (cytosol)
   Genes: echj:ECHJAX_0269

8. 3-Hydroxyhexanoyl-[Acyl-Carrier Protein] Reductase, EC 1.1.1.100, 2.3.1.85, 2.3.1.86
   D-3-Hydroxyhexanoyl-[acp] + NADP <-> 3-Oxohexanoyl-[acp] + NADPH  (cytosol)
   Genes: ech:ECH_0669 or lpak:GDS87_09945

9. 3-oxo-decanoyl-[acyl-carrier protein] synthase, EC 2.3.1.179, 2.3.1.180, 2.3.1.41
   Octanoyl-ACP + Malonyl-acyl-carrierprotein- <-> CO2 + 3-oxodecanoyl-acp + ACP  (cytosol)
   Genes: echj:ECHJAX_0269

10. (3R)-3-Hydroxydecanoyl-[acyl-carrier-protein]:NADP+ oxidoreductase, EC 1.1.1.100, 2.3.1.85, 2.3.1.86
   (R)-3-Hydroxydecanoyl-[acyl-carrier protein] + NADP <-> 3-oxodecanoyl-acp + NADPH + H+  (cytosol)
   Genes: ech:ECH_0669 or lpak:GDS87_09945

11. Beta-Ketoacyl-Acp Synthetase, EC 2.3.1.179, 2.3.1.180, 2.3.1.41
   Dodecanoyl-ACP + Malonyl-acyl-carrierprotein- <-> CO2 + 3-oxotetradecanoyl-acp + ACP  (cytosol)
   Genes: echj:ECHJAX_0269

12. 3-Oxo-Meristoyl-[Acyl-Carrier Protein] Reductase, EC 1.1.1.100, 2.3.1.85, 2.3.1.86
   HMA + NADP <-> 3-oxotetradecanoyl-acp + NADPH  (cytosol)
   Genes: ech:ECH_0669 or lpak:GDS87_09945

13. 3-oxo-octanoyl-[acyl-carrier protein] synthase, EC 2.3.1.179, 2.3.1.180, 2.3.1.41
   H+ + Hexanoyl-ACP + Malonyl-acyl-carrierprotein- <-> CO2 + 3-oxooctanoyl-acp + ACP  (cytosol)
   Genes: echj:ECHJAX_0269

14. (3R)-3-Hydroxyoctanoyl-[acyl-carrier-protein]:NADP+ oxidoreductase, EC 1.1.1.100, 2.3.1.85, 2.3.1.86
   (R)-3-Hydroxyoctanoyl-[acyl-carrier protein] + NADP <-> 3-oxooctanoyl-acp + NADPH + H+  (cytosol)
   Genes: ech:ECH_0669 or lpak:GDS87_09945

15. Acetoacetyl-[Acyl-Carrier Protein] Synthase, EC 2.3.1.179, 2.3.1.180, 2.3.1.41
   Acetyl-ACP + Malonyl-acyl-carrierprotein- <-> CO2 + Acetoacetyl-ACP + ACP  (cytosol)
   Genes: echj:ECHJAX_0269

16. (3R)-3-Hydroxybutanoyl-[acyl-carrier protein]:NADP+ oxidoreductase, EC 1.1.1.100, 2.3.1.85, 2.3.1.86
   (R)-3-Hydroxybutanoyl-[acyl-carrier protein] + NADP <-> Acetoacetyl-ACP + NADPH  (cytosol)
   Genes: ech:ECH_0669 or lpak:GDS87_09945

17. 3-oxo-dodecanoyl-[acyl-carrier protein] synthase, EC 2.3.1.179, 2.3.1.180, 2.3.1.41
   Decanoyl-ACP + Malonyl-acyl-carrierprotein- <-> CO2 + 3-oxododecanoyl-acp + ACP  (cytosol)
   Genes: echj:ECHJAX_0269

18. 3-Oxo-Dodecanoyl-[Acyl-Carrier Protein] Reductase, EC 1.1.1.100, 2.3.1.85, 2.3.1.86
   D-3-Hydroxydodecanoyl-[acp] + NADP <-> 3-oxododecanoyl-acp + NADPH  (cytosol)
   Genes: ech:ECH_0669 or lpak:GDS87_09945

19. 3-Oxoacyl-[Acyl-Carrier-Protein] Synthase Homolog, EC 2.3.1.-, 2.3.1.179, 2.3.1.41
   H+ + hexadecanoyl-acp + Malonyl-acyl-carrierprotein- <-> 3-Oxostearoyl-[acp] + CO2 + ACP  (cytosol)
   Genes: echj:ECHJAX_0269

20. Fatty-Acid Synthase, EC 2.3.1.85, 2.3.1.86, 4.2.1.58
   (R)-3-Hydroxyoctanoyl-[acyl-carrier protein] <-> H2O + (2E)-Octenoyl-[acp]  (cytosol)
   Genes: ech:ECH_1073

21. Trans Oct-2-Enoyl-[Acp] Reductase, EC 1.3.1.9, 2.3.1.86
   Octanoyl-ACP + NAD <-> (2E)-Octenoyl-[acp] + NADH + H+  (cytosol)
   Genes: ech:ECH_0974 or echa:ECHHL_0720

22. Enoyl-[Acyl-Carrier-Protein] Reductase (Nadph) (N-C8:0), EC 1.3.1.10, 1.3.1.39, 2.3.1.85
   NADPH + H+ + (2E)-Octenoyl-[acp] <-> NADP + Octanoyl-ACP  (cytosol)
   Genes: echa:ECHHL_0720

23. Fatty-Acid Synthase, EC 2.3.1.85, 2.3.1.86, 4.2.1.58
   D-3-Hydroxyhexanoyl-[acp] <-> H2O + (2E)-Hexenoyl-[acp]  (cytosol)
   Genes: ech:ECH_1073

24. Trans Hex-2-Enoyl-[Acp]-Reductase, EC 1.3.1.9, 2.3.1.86
   Hexanoyl-ACP + NAD <-> (2E)-Hexenoyl-[acp] + NADH + H+  (cytosol)
   Genes: ech:ECH_0974 or echa:ECHHL_0720

25. Enoyl-[Acyl-Carrier-Protein] Reductase (Nadph) (N-C6:0), EC 1.3.1.10, 1.3.1.39, 2.3.1.85
   NADPH + H+ + (2E)-Hexenoyl-[acp] <-> NADP + Hexanoyl-ACP  (cytosol)
   Genes: echa:ECHHL_0720

26. Fatty-Acid Synthase, EC 2.3.1.85, 2.3.1.86, 4.2.1.58
   (R)-3-Hydroxydecanoyl-[acyl-carrier protein] <-> H2O + H+ + (2E)-Decenoyl-[acp]  (cytosol)
   Genes: ech:ECH_1073

27. 2enoyl-acp reductase (c10:0), EC 1.3.1.9, 2.3.1.86
   Decanoyl-ACP + NAD <-> (2E)-Decenoyl-[acp] + NADH + 2 H+  (cytosol)
   Genes: ech:ECH_0974 or echa:ECHHL_0720

28. Enoyl-[Acyl-Carrier-Protein] Reductase (Nadph) (N-C10:0), EC 1.3.1.10, 2.3.1.85
   NADPH + 2 H+ + (2E)-Decenoyl-[acp] <-> NADP + Decanoyl-ACP  (cytosol)
   Genes: echa:ECHHL_0720

29. Crotonoyl-[Acyl-Carrier-Protein] Hydratase, EC 4.2.1.58
   (R)-3-Hydroxybutanoyl-[acyl-carrier protein] <-> H2O + But-2-enoyl-[acyl-carrier protein]  (cytosol)
   Genes: ech:ECH_1073

30. 2enoyl-acp reductase (c4:0), EC 1.3.1.9, 2.3.1.86
   NAD + Butyryl-ACP <-> NADH + 2 H+ + But-2-enoyl-[acyl-carrier protein]  (cytosol)
   Genes: ech:ECH_0974 or echa:ECHHL_0720

31. Enoyl-[Acyl-Carrier-Protein] Reductase (Nadph) (N-C4:0), EC 1.3.1.10
   NADPH + 2 H+ + But-2-enoyl-[acyl-carrier protein] <-> NADP + Butyryl-ACP  (cytosol)
   Genes: echa:ECHHL_0720

32. Fatty-Acid Synthase, EC 2.3.1.85, 2.3.1.86, 4.2.1.58
   D-3-Hydroxydodecanoyl-[acp] <-> H2O + (2E)-Dodecenoyl-[acp]  (cytosol)
   Genes: ech:ECH_1073

33. Trans Dodec-2-Enoyl-[Acp] Reductase, EC 1.3.1.9, 2.3.1.86
   Dodecanoyl-ACP + NAD <-> (2E)-Dodecenoyl-[acp] + NADH + 2 H+  (cytosol)
   Genes: ech:ECH_0974 or echa:ECHHL_0720

34. Enoyl-[Acyl-Carrier-Protein] Reductase (Nadph) (N-C12:0), EC 1.3.1.10, 1.3.1.39, 2.3.1.85
   NADPH + 2 H+ + (2E)-Dodecenoyl-[acp] <-> NADP + Dodecanoyl-ACP  (cytosol)
   Genes: echa:ECHHL_0720

35. Fatty-Acid Synthase, EC 2.3.1.85, 2.3.1.86, 4.2.1.61
   2 H+ + R-3-hydroxypalmitoyl-acyl-carrierprotein- <-> H2O + (2E)-Hexadecenoyl-[acp]  (cytosol)
   Genes: ech:ECH_1073

36. 2enoyl-acp reductase (c16:0), EC 1.3.1.9, 2.3.1.86
   hexadecanoyl-acp + NAD <-> (2E)-Hexadecenoyl-[acp] + NADH + H+  (cytosol)
   Genes: ech:ECH_0974 or echa:ECHHL_0720

37. Hexadecanoyl-[Acyl-Carrier Protein:Malonyl-Coa, EC 1.3.1.10, 2.3.1.85
   NADPH + H+ + (2E)-Hexadecenoyl-[acp] <-> NADP + hexadecanoyl-acp  (cytosol)
   Genes: echa:ECHHL_0720

38. [Acyl-Carrier-Protein] Acetyltransferase
   CoA + H+ + hexadecanoyl-acp -> Palmitoyl-CoA + ACP  (cytosol)

39. Palmitate:CoA ligase (AMP-forming), EC 6.2.1.3
   Palmitate + ATP + CoA -> PPi + AMP + H+ + Palmitoyl-CoA  (cytosol)